Biotin metabolism in Escherichia coli NCCP15657
Subsystem of AGORA2 Escherichia coli NCCP15657, a genome-scale metabolic model of Escherichia coli NCCP15657, version 2.01. It holds 19 reactions and 12 genes.

reaction | equation | compartment | EC | gene rule | PMID
8-amino-7-oxononanoate synthase | L-alanine + H+ + Pimeloyl-CoA <-> 8-Amino-7-oxononanoate + CO2 + CoA | cytosol | 2.3.1.47 | - | -
adenosylmethionine-8-amino-7-oxononanoate transaminase | 8-Amino-7-oxononanoate + S-Adenosyl-L-methionine <-> S-Adenosyl-4-methylthio-2-oxobutanoate + 7,8-Diaminononanoate | cytosol | 2.6.1.62 | 1169863.3.4087.peg | -
dethiobiotin synthase | ATP + CO2 + 7,8-Diaminononanoate -> ADP + Dethiobiotin + 3 H+ + phosphate | cytosol | 6.3.3.3 | 1169863.3.4091.peg or 1169863.3.4836.peg | -
Biotin synthase | S-Adenosyl-L-methionine + Dethiobiotin + Sulfur -> Biotin + 5-Deoxyadenosine + H+ + L-methionine | cytosol | 2.8.1.6 | 1169863.3.4088.peg | -
Biotin-amide amidohydrolase | Biotin amide + H2O <-> Biotin + Ammonium | cytosol | - | WP_001295506.1 or WAK_RS0106310 | -
Biotin sulfoxide reductase | d-biotin d-sulfoxide + H+ + NADH -> Biotin + H2O + NAD+ | cytosol | 1.-.-.- | WAK_RS0109400 | -
Biotin sulfoxide reductase | d-biotin d-sulfoxide + H+ + NADPH -> Biotin + H2O + NADP+ | cytosol | 1.-.-.- | WAK_RS0109400 | -
biotin-carboxyl-carrier-protein:carbon-dioxide ligase (ADP-forming) | Holocarboxylase (biotin covalent bound to Lys residue of apoC) + ATP + Bicarbonate -> ADP + Carboxybiotin-carboxyl-carrier protein + H+ + phosphate | cytosol | - | (WAK_RS0124210 and WAK_RS0115240 and WAK_RS0115235 and unknown gene) or WP_000815528.1 | -
Biotinidase (Biotin) | Biocytin + H2O -> Biotin + L-lysine | cytosol | 3.5.1.12 | WAK_RS0106310 or WP_001295506.1 | -
Malonyl-CoA methyltransferase BioC | S-Adenosyl-L-methionine + Malonyl-CoA -> S-Adenosyl-L-homocysteine + Malonyl-CoA methyl ester | cytosol | 2.1.1.197 | - | -
Malonyl-CoA condensation catalyzed by FabH | H+ + Malonyl-[acyl-carrier protein] + Malonyl-CoA methyl ester -> 3-ketoglutaryl-ACP methyl ester + CO2 + CoA | cytosol | - | - | -
3-ketoacyl-ACP-reductase (FabG) | 3-ketoglutaryl-ACP methyl ester + H+ + NADPH -> 3-hydroxyglutaryl-ACP methyl ester + NADP+ | cytosol | - | - | -
3-hydroxyacyl-ACP-dehydratase (FabZ) | 3-hydroxyglutaryl-ACP methyl ester -> Enoylglutaryl-ACP methyl ester + H2O | cytosol | - | - | -
Enoyl-ACP-reductase (FabI) | Enoylglutaryl-ACP methyl ester + H+ + NADPH -> Glutaryl-ACP methyl ester + NADP+ | cytosol | - | - | -
Glutaryl-ACP condensation catalyzed by FabB or FabF | Glutaryl-ACP methyl ester + H+ + Malonyl-[acyl-carrier protein] -> 3-ketopimeloyl-ACP methyl ester + acyl carrier protein + CO2 | cytosol | - | - | -
3-ketoacyl-ACP-reductase (FabG) | 3-ketopimeloyl-ACP methyl ester + H+ + NADPH -> 3-hydroxypimeloyl-ACP methyl ester + NADP+ | cytosol | - | - | -
3-hydroxyacyl-ACP-dehydratase (FabZ) | 3-hydroxypimeloyl-ACP methyl ester -> Enoylpimeloyl-ACP methyl ester + H2O | cytosol | - | - | -
Enoyl-ACP-reductase (FabI) | Enoylpimeloyl-ACP methyl ester + H+ + NADPH -> NADP+ + Pimeloyl-ACP methyl ester | cytosol | - | - | -
Cleavage of ester from pimeloyl-ACP methyl ester (BioH) | H2O + Pimeloyl-ACP methyl ester -> H+ + methanol + Pimeloyl-ACP | cytosol | 3.1.1.85 | 1169863.3.1722_4.peg | -